Cofactor and Prosthetic Group Biosynthesis in Halomonas elongata
Subsystem of Halomonas_elongata_Model (EnuhBlaise/Halomonas-elongata-Genome-Scale-Model), a genome-scale metabolic model of Halomonas elongata. It holds 146 reactions and 143 genes.
The model file names no subsystems; reactions are grouped by the subsystem or pathway that their identifiers have in BiGG, VMH, KEGG or MetaCyc, so a group may be only a fragment of its pathway.

1. 4-amino-4-deoxychorismate synthase, EC 2.6.1.85
   Chorismate + L-Glutamine → 4-amino-4-deoxychorismate + L-Glutamate  (cytosol)
   Genes: fig_6666666_879901_peg_522 or (fig_6666666_879901_peg_2922 and fig_6666666_879901_peg_522)

2. 4-aminobenzoate synthase, EC 4.1.3.38
   4-amino-4-deoxychorismate → 4-Aminobenzoate + H+ + Pyruvate  (cytosol)
   Genes: fig_6666666_879901_peg_1980 or fig_6666666_879901_peg_1981

3. 1-deoxy-D-xylulose 5-phosphate synthase, EC 2.2.1.7
   Glyceraldehyde 3-phosphate + H+ + Pyruvate → CO2 + 1-deoxy-D-xylulose 5-phosphate  (cytosol)
   Genes: fig_6666666_879901_peg_2983

4. 1-deoxy-D-xylulose reductoisomerase, EC 1.1.1.267
   1-deoxy-D-xylulose 5-phosphate + H+ + Nicotinamide adenine dinucleotide phosphate - reduced → 2-C-methyl-D-erythritol 4-phosphate + Nicotinamide adenine dinucleotide phosphate  (cytosol)
   Genes: fig_6666666_879901_peg_1735

5. 2-C-methyl-D-erythritol 4-phosphate cytidylyltransferase, EC 2.7.7.60
   2-C-methyl-D-erythritol 4-phosphate + CTP + H+ → 4-(cytidine 5'-diphospho)-2-C-methyl-D-erythritol + Diphosphate  (cytosol)
   Genes: fig_6666666_879901_peg_2722

6. 4-(cytidine 5'-diphospho)-2-C-methyl-D-erythritol kinase, EC 2.7.1.148
   4-(cytidine 5'-diphospho)-2-C-methyl-D-erythritol + ATP → 2-phospho-4-(cytidine 5'-diphospho)-2-C-methyl-D-erythritol + ADP + H+  (cytosol)
   Genes: fig_6666666_879901_peg_3715

7. 2-C-methyl-D-erythritol 2,4-cyclodiphosphate synthase, EC 4.6.1.12
   2-phospho-4-(cytidine 5'-diphospho)-2-C-methyl-D-erythritol → 2-C-methyl-D-erythritol 2,4-cyclodiphosphate + CMP  (cytosol)
   Genes: fig_6666666_879901_peg_2723

8. Pyridoxine 5'-phosphate synthase
   1-deoxy-D-xylulose 5-phosphate + Nicotinamide adenine dinucleotide + O-Phospho-4-hydroxy-L-threonine → CO2 + H+ + 2 H2O + Nicotinamide adenine dinucleotide - reduced + Pyridoxine 5'-phosphate + Phosphate  (cytosol)
   Genes: fig_6666666_879901_peg_1818 and fig_6666666_879901_peg_2442

9. Pyridoxine 5'-phosphate oxidase, EC 1.4.3.5
   O2 + Pyridoxine 5'-phosphate → Hydrogen peroxide + Pyridoxal 5'-phosphate  (cytosol)
   Genes: fig_6666666_879901_peg_1997 or fig_6666666_879901_peg_229

10. D-alanine transaminase
   D-Alanine + Pyridoxal 5'-phosphate → Pyridoxamine 5'-phosphate + Pyruvate  (cytosol)
   Genes: fig_6666666_879901_peg_2740

11. Pyridoxamine 5'-phosphate oxidase, EC 1.4.3.5
   H2O + O2 + Pyridoxamine 5'-phosphate → Hydrogen peroxide + Ammonium + Pyridoxal 5'-phosphate  (cytosol)
   Genes: fig_6666666_879901_peg_1997 or fig_6666666_879901_peg_229

12. Alanine transaminase
   L-Alanine + Pyridoxal 5'-phosphate → Pyridoxamine 5'-phosphate + Pyruvate  (cytosol)
   Genes: fig_6666666_879901_peg_2740

13. Pyridoxal 5-phosphate phosphatase, EC 3.1.3.74
   H2O + Pyridoxal 5'-phosphate → Phosphate + Pyridoxal  (cytosol)
   Genes: fig_6666666_879901_peg_3540

14. Pyridoxal kinase, EC 2.7.1.35
   ATP + Pyridoxal → ADP + H+ + Pyridoxal 5'-phosphate  (cytosol)

15. Thiazole phosphate synthesis
   ATP + L-Cysteine + 1-deoxy-D-xylulose 5-phosphate + L-Tyrosine → 4-Methyl-5-(2-phosphoethyl)-thiazole + L-Alanine + AMP + CO2 + H+ + H2O + Diphosphate + 4-Hydroxy-benzyl alcohol  (cytosol)
   Genes: fig_6666666_879901_peg_1123 or fig_6666666_879901_peg_1441 or fig_6666666_879901_peg_2232 or fig_6666666_879901_peg_2757 or (fig_6666666_879901_peg_1123 and fig_6666666_879901_peg_1412) or (fig_6666666_879901_peg_1412 and fig_6666666_879901_peg_3708) or (fig_6666666_879901_peg_1123 and fig_6666666_879901_peg_1412 and fig_6666666_879901_peg_3708) or (fig_6666666_879901_peg_1705 and fig_6666666_879901_peg_2161 and fig_6666666_879901_peg_514 and fig_6666666_879901_peg_665)

16. Thiamine-phosphate diphosphorylase, EC 2.5.1.3
   2-Methyl-4-amino-5-hydroxymethylpyrimidine diphosphate + 4-Methyl-5-(2-phosphoethyl)-thiazole + H+ → Diphosphate + Thiamin monophosphate  (cytosol)
   Genes: fig_6666666_879901_peg_3190

17. Thiamine-phosphate kinase, EC 2.7.4.16
   ATP + Thiamin monophosphate → ADP + Thiamine diphosphate  (cytosol)
   Genes: fig_6666666_879901_peg_1123 or fig_6666666_879901_peg_2757

18. Thiamin pyrophosphatase, EC 3.6.1.15
   H2O + Thiamine diphosphate → H+ + Phosphate + Thiamin monophosphate  (cytosol)
   Genes: fig_6666666_879901_peg_3586

19. Thiazole phosphate synthesis
   ATP + Dehydroglycine + 1-deoxy-D-xylulose 5-phosphate + H+ + IscS with bound sulfur + Nicotinamide adenine dinucleotide phosphate - reduced → 4-Methyl-5-(2-phosphoethyl)-thiazole + AMP + CO2 + 2 H2O + IscS sulfur acceptor protein + Nicotinamide adenine dinucleotide phosphate + Diphosphate  (cytosol)
   Genes: fig_6666666_879901_peg_3190 or (fig_6666666_879901_peg_1123 and fig_6666666_879901_peg_1412) or (fig_6666666_879901_peg_1412 and fig_6666666_879901_peg_3708) or (fig_6666666_879901_peg_3028 and fig_6666666_879901_peg_3190) or (fig_6666666_879901_peg_1123 and fig_6666666_879901_peg_1412 and fig_6666666_879901_peg_3708)

20. ISC Cysteine desulfuration
   L-Cysteine + IscS sulfur acceptor protein → L-Alanine + IscS with bound sulfur  (cytosol)
   Genes: fig_6666666_879901_peg_1412

21. ISC [2Fe-2S] regeneration
   [2Fe-1S] desulfurated iron-sulfur cluster + IscS with bound sulfur + IscU scaffold protein → 4 H+ + IscS sulfur acceptor protein + IscU with bound [2Fe-2S] cluster  (cytosol)
   Genes: fig_6666666_879901_peg_1412

22. ISC [2Fe-2S] Synthesis II
   Flavin adenine dinucleotide reduced + 2 Fe2+ + 2 IscS with bound sulfur + IscU with bound [2Fe-2S] cluster → Flavin adenine dinucleotide oxidized + 6 H+ + 2 IscS sulfur acceptor protein + IscU with two bound [2Fe-2S] clusters  (cytosol)
   Genes: fig_6666666_879901_peg_1412

23. ISC [4Fe-4S] Reduction
   Flavin adenine dinucleotide reduced + 2 H+ + IscU with two bound [2Fe-2S] clusters → Flavin adenine dinucleotide oxidized + IscU with bound [4Fe-4S] cluster  (cytosol)

24. ISC [4Fe-4S] Transfer
   4 H+ + IscU with bound [4Fe-4S] cluster → [4Fe-4S] iron-sulfur cluster + IscU scaffold protein  (cytosol)
   Genes: fig_6666666_879901_peg_1413

25. Lipoate synthase
   [4Fe-4S] iron-sulfur cluster + 2 S-Adenosyl-L-methionine + H+ + Nicotinamide adenine dinucleotide + Octanoate (protein bound) → [2Fe-2S] iron-sulfur cluster + 2 5'-Deoxyadenosine + 2 Fe2+ + Lipoate (protein bound) + 2 L-Methionine + Nicotinamide adenine dinucleotide - reduced  (cytosol)
   Genes: fig_6666666_879901_peg_126

26. Biotin synthase
   [2Fe-2S] iron-sulfur cluster + S-Adenosyl-L-methionine + Dethiobiotin → [2Fe-1S] desulfurated iron-sulfur cluster + Biotin + 5'-Deoxyadenosine + H+ + L-Methionine  (cytosol)
   Genes: fig_6666666_879901_peg_2324

27. SUF [2Fe-2S] regeneration
   [2Fe-1S] desulfurated iron-sulfur cluster + ATP + H2O + SufBCD scaffold complex + SufSE with bound sulfur → ADP + 5 H+ + Phosphate + SufBCD with bound [2Fe-2S] cluster + SufSE sulfur acceptor complex  (cytosol)
   Genes: (fig_6666666_879901_peg_214 and fig_6666666_879901_peg_2549 and fig_6666666_879901_peg_2550) or (fig_6666666_879901_peg_214 and fig_6666666_879901_peg_2548 and fig_6666666_879901_peg_2549 and fig_6666666_879901_peg_2550) or (fig_6666666_879901_peg_214 and fig_6666666_879901_peg_2549 and fig_6666666_879901_peg_2550 and fig_6666666_879901_peg_2551) or (fig_6666666_879901_peg_214 and fig_6666666_879901_peg_2548 and fig_6666666_879901_peg_2549 and fig_6666666_879901_peg_2550 and fig_6666666_879901_peg_2551)

28. SUF [2Fe-2S] Synthesis II
   ATP + Flavin adenine dinucleotide reduced + 2 Fe2+ + H2O + SufBCD with bound [2Fe-2S] cluster + 2 SufSE with bound sulfur → ADP + Flavin adenine dinucleotide oxidized + 7 H+ + Phosphate + SufBCD with two bound [2Fe-2S] clusters + 2 SufSE sulfur acceptor complex  (cytosol)
   Genes: (fig_6666666_879901_peg_214 and fig_6666666_879901_peg_2549 and fig_6666666_879901_peg_2550) or (fig_6666666_879901_peg_214 and fig_6666666_879901_peg_2548 and fig_6666666_879901_peg_2549 and fig_6666666_879901_peg_2550) or (fig_6666666_879901_peg_214 and fig_6666666_879901_peg_2549 and fig_6666666_879901_peg_2550 and fig_6666666_879901_peg_2551) or (fig_6666666_879901_peg_214 and fig_6666666_879901_peg_2548 and fig_6666666_879901_peg_2549 and fig_6666666_879901_peg_2550 and fig_6666666_879901_peg_2551)

29. SUF [4Fe-4S] Reduction
   Flavin adenine dinucleotide reduced + 2 H+ + SufBCD with two bound [2Fe-2S] clusters → Flavin adenine dinucleotide oxidized + SufBCD with bound [4Fe-4S] cluster  (cytosol)
   Genes: (fig_6666666_879901_peg_2549 and fig_6666666_879901_peg_2550) or (fig_6666666_879901_peg_2548 and fig_6666666_879901_peg_2549 and fig_6666666_879901_peg_2550)

30. SUF [4Fe-4S] Transfer
   4 H+ + SufBCD with bound [4Fe-4S] cluster → [4Fe-4S] iron-sulfur cluster + SufBCD scaffold complex  (cytosol)
   Genes: fig_6666666_879901_peg_2548 and fig_6666666_879901_peg_2549 and fig_6666666_879901_peg_2550

31. SUF Cysteine desulfuration
   L-Cysteine + SufSE sulfur acceptor complex → L-Alanine + SufSE with bound sulfur  (cytosol)
   Genes: fig_6666666_879901_peg_214 or (fig_6666666_879901_peg_214 and fig_6666666_879901_peg_2551)

32. SUF [2Fe-2S] Transfer
   4 H+ + SufBCD with bound [2Fe-2S] cluster → [2Fe-2S] iron-sulfur cluster + SufBCD scaffold complex  (cytosol)
   Genes: fig_6666666_879901_peg_2548 and fig_6666666_879901_peg_2549 and fig_6666666_879901_peg_2550

33. Biotin synthase, EC 2.8.1.6
   Dethiobiotin + 2 Sulfur ⇌ Biotin + Hydrogen sulfide  (cytosol)

34. 5'-deoxyadenosine nuclosidase
   5'-Deoxyadenosine + H2O → 5'-deoxyribose + Adenine  (cytosol)
   Genes: fig_6666666_879901_peg_1304

35. Ferrochelatase, EC 4.99.1.1
   Fe2+ + Protoporphyrin → 2 H+ + Protoheme  (cytosol)
   Genes: fig_6666666_879901_peg_1781

36. Heme O synthase, EC 2.5.1.-
   Farnesyl diphosphate + H2O + Protoheme → Heme O + Diphosphate  (cytosol)
   Genes: fig_6666666_879901_peg_2221 or fig_6666666_879901_peg_310

37. Sirohydrochlorin ferrochelatase, EC 4.99.1.4
   Fe2+ + Sirohydrochlorin → 3 H+ + Siroheme  (cytosol)
   Genes: fig_6666666_879901_peg_2119 or fig_6666666_879901_peg_60

38. ISC [2Fe-2S] Transfer
   4 H+ + IscU with bound [2Fe-2S] cluster → [2Fe-2S] iron-sulfur cluster + IscU scaffold protein  (cytosol)
   Genes: fig_6666666_879901_peg_1413

39. MoaD sulfuration (nadh, assumed)
   IscS with bound sulfur + MoaD Protein with bound AMP + Nicotinamide adenine dinucleotide - reduced → AMP + IscS sulfur acceptor protein + MoaD Protein with thiocarboxylate + Nicotinamide adenine dinucleotide  (cytosol)
   Genes: fig_6666666_879901_peg_1412

40. Molybdopterin synthase
   Cyclic pyranopterin monophosphate + Cu2+ + 2 MoaD Protein with thiocarboxylate → 5 H+ + 2 MoaD Protein with carboxylate + Molybdopterin  (cytosol)
   Genes: fig_6666666_879901_peg_1029

41. Molybdopterin synthase sulfurylase
   ATP + H+ + MoaD Protein with carboxylate → MoaD Protein with bound AMP + Diphosphate  (cytosol)
   Genes: fig_6666666_879901_peg_1441 or fig_6666666_879901_peg_3708

42. Molybdopterin adenylyltransferase, EC 2.7.7.75
   ATP + H+ + Molybdopterin → Adenylated molybdopterin + Diphosphate  (cytosol)
   Genes: fig_6666666_879901_peg_234

43. Bis-molybdenum cofactor synthase
   Molybdenum cofactor + Adenylated molybdopterin → AMP + Bis-molybdenum cofactor + Cu2+  (cytosol)
   Genes: fig_6666666_879901_peg_235

44. Bis-molybdopterin guanine dinucleotide synthase (single GDP)
   Bis-molybdenum cofactor + GTP + H+ → Bis-molybdopterin mono-guanine dinucleotide + Diphosphate  (cytosol)
   Genes: fig_6666666_879901_peg_1033 or (fig_6666666_879901_peg_1032 and fig_6666666_879901_peg_1033)

45. Bis-molybdopterin guanine dinucleotide synthase
   Bis-molybdopterin mono-guanine dinucleotide + GTP + H+ → Bis-molybdopterin guanine dinucleotide + Diphosphate  (cytosol)
   Genes: fig_6666666_879901_peg_1033 or (fig_6666666_879901_peg_1032 and fig_6666666_879901_peg_1033)

46. Molybdenum cofactor synthase
   2 H+ + Molybdate + Adenylated molybdopterin → AMP + Cu2+ + H2O + Molybdenum cofactor  (cytosol)
   Genes: fig_6666666_879901_peg_235

47. Dihydrofolate synthase, EC 6.3.2.17
   ATP + Dihydropteroate + L-Glutamate → ADP + 7,8-Dihydrofolate + H+ + Phosphate  (cytosol)
   Genes: fig_6666666_879901_peg_81

48. Dihydrofolate reductase, EC 1.5.1.3
   7,8-Dihydrofolate + H+ + Nicotinamide adenine dinucleotide phosphate - reduced ⇌ Nicotinamide adenine dinucleotide phosphate + 5,6,7,8-Tetrahydrofolate  (cytosol)
   Genes: fig_6666666_879901_peg_1604 or fig_6666666_879901_peg_1751

49. Gamma-glutamylcysteine synthetase, EC 6.3.2.2
   ATP + L-Cysteine + L-Glutamate → ADP + Gamma-L-Glutamyl-L-cysteine + H+ + Phosphate  (cytosol)
   Genes: fig_6666666_879901_peg_2971

50. Glutathione synthetase, EC 6.3.2.3
   ATP + Gamma-L-Glutamyl-L-cysteine + Glycine → ADP + Reduced glutathione + H+ + Phosphate  (cytosol)
   Genes: fig_6666666_879901_peg_748

51. Formaldehyde glutathione ligase (spontaneous), EC 4.4.1.22
   Formaldehyde + Reduced glutathione ⇌ Hydroxymethylglutathione  (cytosol)
   Genes: none (spontaneous)

52. Formaldehyde dehydrogenase, EC 1.1.1, 1.1.1.284
   Hydroxymethylglutathione + Nicotinamide adenine dinucleotide ⇌ S-Formylglutathione + H+ + Nicotinamide adenine dinucleotide - reduced  (cytosol)
   Genes: fig_6666666_879901_peg_428

53. S-Formylglutathione hydralase, EC 3.1.2.12
   S-Formylglutathione + H2O → Formate + Reduced glutathione + H+  (cytosol)
   Genes: fig_6666666_879901_peg_429

54. Glutathione oxidoreductase, EC 1.8.1.7
   Oxidized glutathione + H+ + Nicotinamide adenine dinucleotide phosphate - reduced ⇌ 2 Reduced glutathione + Nicotinamide adenine dinucleotide phosphate  (cytosol)
   Genes: fig_6666666_879901_peg_198

55. Glutamyl-tRNA synthetase, EC 6.1.1.24
   ATP + L-Glutamate + TRNA (Glu) → AMP + L-Glutamyl-tRNA(Glu) + Diphosphate  (cytosol)
   Genes: fig_6666666_879901_peg_3172 or fig_6666666_879901_peg_3512

56. Glutamyl-tRNA reductase, EC 1.2.1.70
   L-Glutamyl-tRNA(Glu) + H+ + Nicotinamide adenine dinucleotide phosphate - reduced → L-Glutamate 1-semialdehyde + Nicotinamide adenine dinucleotide phosphate + TRNA (Glu)  (cytosol)
   Genes: fig_6666666_879901_peg_3712

57. Glutamate-1-semialdehyde aminotransferase, EC 5.4.3.8
   L-Glutamate 1-semialdehyde ⇌ 5-Amino-4-oxopentanoate  (cytosol)
   Genes: fig_6666666_879901_peg_696

58. Porphobilinogen synthase, EC 4.2.1.24
   2 5-Amino-4-oxopentanoate → H+ + 2 H2O + Porphobilinogen  (cytosol)
   Genes: fig_6666666_879901_peg_1756

59. Hydroxymethylbilane synthase, EC 4.3.1.8
   H2O + 4 Porphobilinogen → Hydroxymethylbilane + 4 Ammonium  (cytosol)
   Genes: fig_6666666_879901_peg_3062

60. Uroporphyrinogen-III synthase, EC 4.2.1.75
   Hydroxymethylbilane → H2O + Uroporphyrinogen III  (cytosol)
   Genes: fig_6666666_879901_peg_3063

61. Uroporphyrinogen methyltransferase, EC 2.1.1.107
   2 S-Adenosyl-L-methionine + Uroporphyrinogen III → 2 S-Adenosyl-L-homocysteine + Dihydrosirohydrochlorin + H+  (cytosol)
   Genes: fig_6666666_879901_peg_2119 or fig_6666666_879901_peg_3064 or fig_6666666_879901_peg_60

62. Sirohydrochlorin dehydrogenase (NAD), EC 1.3.1.76
   Dihydrosirohydrochlorin + Nicotinamide adenine dinucleotide → H+ + Nicotinamide adenine dinucleotide - reduced + Sirohydrochlorin  (cytosol)
   Genes: fig_6666666_879901_peg_2119 or fig_6666666_879901_peg_60

63. Uroporphyrinogen decarboxylase (uroporphyrinogen III), EC 4.1.1.37
   4 H+ + Uroporphyrinogen III → 4 CO2 + Coproporphyrinogen III  (cytosol)
   Genes: fig_6666666_879901_peg_2989

64. Coproporphyrinogen oxidase (O2 required), EC 1.3.3.3
   Coproporphyrinogen III + 2 H+ + O2 → 2 CO2 + 2 H2O + Protoporphyrinogen IX  (cytosol)
   Genes: fig_6666666_879901_peg_1428

65. Protoporphyrinogen oxidase (aerobic), EC 1.3.3.4
   1.5 O2 + Protoporphyrinogen IX → 3 H2O + Protoporphyrin  (cytosol)
   Genes: fig_6666666_879901_peg_3710 or fig_6666666_879901_peg_693

66. Oxygen Independent coproporphyrinogen-III oxidase, EC 1.3.99.22
   2 S-Adenosyl-L-methionine + Coproporphyrinogen III → 2 CO2 + 2 5'-Deoxyadenosine + 2 L-Methionine + Protoporphyrinogen IX  (cytosol)
   Genes: fig_6666666_879901_peg_700

67. O-Phospho-4-hydroxy-L-threonine:2-oxoglutarate aminotransferase, EC 2.6.1.52
   L-Glutamate + 2-Oxo-3-hydroxy-4-phosphobutanoate ⇌ 2-Oxoglutarate + O-Phospho-4-hydroxy-L-threonine  (cytosol)
   Genes: fig_6666666_879901_peg_2908

68. 4-Hydroxy-L-threonine synthase, EC 4.2.3.1
   H2O + O-Phospho-4-hydroxy-L-threonine → 4-Hydroxy-L-threonine + Phosphate  (cytosol)
   Genes: fig_6666666_879901_peg_2257

69. S-adenosylmethione:2-demethylmenaquinone methyltransferase
   2-Demethylmenaquinone 8 + S-Adenosyl-L-methionine → S-Adenosyl-L-homocysteine + H+ + Menaquinone 8  (cytosol)
   Genes: fig_6666666_879901_peg_1078 or fig_6666666_879901_peg_1764 or fig_6666666_879901_peg_389

70. L-aspartate oxidase
   L-Aspartate + Menaquinone 8 → H+ + Iminoaspartate + Menaquinol 8  (cytosol)
   Genes: fig_6666666_879901_peg_949

71. Quinolinate synthase, EC 2.5.1.72
   Dihydroxyacetone phosphate + Iminoaspartate → 2 H2O + Phosphate + Quinolinate  (cytosol)
   Genes: fig_6666666_879901_peg_2534

72. Nicotinate-nucleotide diphosphorylase (carboxylating), EC 2.4.2.19
   2 H+ + 5-Phospho-alpha-D-ribose 1-diphosphate + Quinolinate → CO2 + Nicotinate D-ribonucleotide + Diphosphate  (cytosol)
   Genes: fig_6666666_879901_peg_2771

73. 4-amino-2-methyl-5-phosphomethylpyrimidine synthetase
   5-amino-1-(5-phospho-D-ribosyl)imidazole + H2O → 4-Amino-2-methyl-5-phosphomethylpyrimidine + 2 Formate + 4 H+  (cytosol)
   Genes: fig_6666666_879901_peg_2247

74. Phosphomethylpyrimidine kinase, EC 2.7.4.7
   4-Amino-2-methyl-5-phosphomethylpyrimidine + ATP → 2-Methyl-4-amino-5-hydroxymethylpyrimidine diphosphate + ADP  (cytosol)
   Genes: fig_6666666_879901_peg_3047 or fig_6666666_879901_peg_694

75. 2-Methyl-4-amino-5-hydroxymethylpyrimidine diphosphatase
   2-Methyl-4-amino-5-hydroxymethylpyrimidine diphosphate + H2O → 4-Amino-2-methyl-5-phosphomethylpyrimidine + H+ + Phosphate  (cytosol)
   Genes: fig_6666666_879901_peg_3586

76. 4-amino-2-methyl-5-phosphomethylpyrimidine synthetase
   5-amino-1-(5-phospho-D-ribosyl)imidazole + H2O + Nicotinamide adenine dinucleotide → 4-Amino-2-methyl-5-phosphomethylpyrimidine + 2 Formate + 3 H+ + Nicotinamide adenine dinucleotide - reduced  (cytosol)
   Genes: fig_6666666_879901_peg_2247

77. 5-amino-6-(5-phosphoribosylamino)uracil reductase, EC 1.1.1.193
   5-Amino-6-(5'-phosphoribosylamino)uracil + H+ + Nicotinamide adenine dinucleotide phosphate - reduced → 5-Amino-6-(5'-phosphoribitylamino)uracil + Nicotinamide adenine dinucleotide phosphate  (cytosol)
   Genes: fig_6666666_879901_peg_2753 or fig_6666666_879901_peg_2947

78. Pyrimidine phosphatase, EC 3.1.3.-
   5-Amino-6-(5'-phosphoribitylamino)uracil + H2O → 4-(1-D-Ribitylamino)-5-aminouracil + Phosphate  (cytosol)
   Genes: fig_6666666_879901_peg_2947

79. Riboflavin synthase, EC 2.5.1.78
   4-(1-D-Ribitylamino)-5-aminouracil + 3,4-dihydroxy-2-butanone 4-phosphate → 6,7-Dimethyl-8-(1-D-ribityl)lumazine + 2 H2O + Phosphate  (cytosol)
   Genes: fig_6666666_879901_peg_1048 or fig_6666666_879901_peg_2755 or fig_6666666_879901_peg_2947

80. Riboflavin synthase, EC 2.5.1.9
   2 6,7-Dimethyl-8-(1-D-ribityl)lumazine → 4-(1-D-Ribitylamino)-5-aminouracil + Riboflavin  (cytosol)
   Genes: fig_6666666_879901_peg_2947

81. Flavin reductase, EC 1.5.1.41
   H+ + Nicotinamide adenine dinucleotide phosphate - reduced + Riboflavin → Nicotinamide adenine dinucleotide phosphate + Reduced riboflavin  (cytosol)
   Genes: fig_6666666_879901_peg_1750

82. Flavin reductase (NAD), EC 1.5.1.41
   H+ + Nicotinamide adenine dinucleotide - reduced + Riboflavin → Nicotinamide adenine dinucleotide + Reduced riboflavin  (cytosol)
   Genes: fig_6666666_879901_peg_1750

83. Riboflavin kinase, EC 2.7.1.26
   ATP + Riboflavin → ADP + FMN + H+  (cytosol)
   Genes: fig_6666666_879901_peg_339 or fig_6666666_879901_peg_549

84. FMN adenylyltransferase, EC 2.7.7.2
   ATP + FMN + H+ → Flavin adenine dinucleotide oxidized + Diphosphate  (cytosol)
   Genes: fig_6666666_879901_peg_549

85. FMN reductase, EC 1.5.1.42
   FMN + H+ + Nicotinamide adenine dinucleotide - reduced → Reduced FMN + Nicotinamide adenine dinucleotide  (cytosol)
   Genes: fig_6666666_879901_peg_1750 or fig_6666666_879901_peg_434

86. FMN reductase, EC 1.5.1.39
   FMN + H+ + Nicotinamide adenine dinucleotide phosphate - reduced → Reduced FMN + Nicotinamide adenine dinucleotide phosphate  (cytosol)
   Genes: fig_6666666_879901_peg_1750

87. Aspartate 1-decarboxylase, EC 4.1.1.15
   L-Aspartate + H+ → Beta-Alanine + CO2  (cytosol)
   Genes: fig_6666666_879901_peg_2059 or fig_6666666_879901_peg_3163

88. Pantothenate synthase, EC 6.3.2.1
   Beta-Alanine + ATP + (R)-Pantoate → AMP + H+ + (R)-Pantothenate + Diphosphate  (cytosol)
   Genes: fig_6666666_879901_peg_3164

89. Pantothenate kinase, EC 2.7.1.33
   ATP + (R)-Pantothenate → D-4'-Phosphopantothenate + ADP + H+  (cytosol)
   Genes: fig_6666666_879901_peg_651

90. Phosphopantothenate-cysteine ligase, EC 6.3.2.5
   D-4'-Phosphopantothenate + CTP + L-Cysteine → N-((R)-4-Phosphopantothenoyl)-L-cysteine + CMP + H+ + Diphosphate  (cytosol)
   Genes: fig_6666666_879901_peg_2287

91. Phosphopantothenoylcysteine decarboxylase, EC 4.1.1.36
   N-((R)-4-Phosphopantothenoyl)-L-cysteine + H+ → CO2 + Pantetheine 4'-phosphate  (cytosol)
   Genes: fig_6666666_879901_peg_2287

92. Pantetheine-phosphate adenylyltransferase, EC 2.7.7.3
   ATP + H+ + Pantetheine 4'-phosphate → Dephospho-CoA + Diphosphate  (cytosol)
   Genes: fig_6666666_879901_peg_3304

93. Dephospho-CoA kinase, EC 2.7.1.24
   ATP + Dephospho-CoA → ADP + Coenzyme A + H+  (cytosol)
   Genes: fig_6666666_879901_peg_277

94. L-aspartate oxidase
   L-Aspartate + Ubiquinone-8 → H+ + Iminoaspartate + Ubiquinol-8  (cytosol)
   Genes: fig_6666666_879901_peg_949

95. L-aspartate oxidase, EC 1.5.99
   L-Aspartate + Fumarate → H+ + Iminoaspartate + Succinate  (cytosol)
   Genes: fig_6666666_879901_peg_949

96. L-aspartate oxidase, EC 1.4.3.16
   L-Aspartate + O2 → H+ + Hydrogen peroxide + Iminoaspartate  (cytosol)
   Genes: fig_6666666_879901_peg_949

97. Biotin synthase (ala-L producing)
   L-Cysteine + Dethiobiotin → L-Alanine + Biotin + 2 H+  (cytosol)
   Genes: fig_6666666_879901_peg_2324

98. Biotin synthase, EC 2.8.1.6
   S-Adenosyl-L-methionine + Dethiobiotin + Sulfur → Biotin + 5'-Deoxyadenosine + H+ + L-Methionine  (cytosol)
   Genes: fig_6666666_879901_peg_2324

99. Cobinamide adenyltransferase, EC 2.5.1.17
   ATP + Cobinamide + H+ ⇌ Adenosyl cobinamide + Inorganic triphosphate  (cytosol)
   Genes: fig_6666666_879901_peg_455

100. Cob(I)alamin adenosyltransferase, EC 2.5.1.17
   ATP + Cob(I)alamin + H+ ⇌ Adenosylcobalamin + Inorganic triphosphate  (cytosol)
   Genes: fig_6666666_879901_peg_455

101. Cobinamide adenyltransferase
   ATP + Cobinamide + H2O → Adenosyl cobinamide + Phosphate + Diphosphate  (cytosol)
   Genes: fig_6666666_879901_peg_455

102. Cob(I)alamin adenosyltransferase, EC 2.5.1.17
   ATP + Cob(I)alamin + H2O → Adenosylcobalamin + Phosphate + Diphosphate  (cytosol)
   Genes: fig_6666666_879901_peg_455

103. Chorismate pyruvate lyase, EC 4.1.3.40
   Chorismate → 4-Hydroxybenzoate + Pyruvate  (cytosol)
   Genes: fig_6666666_879901_peg_2391

104. Hydroxybenzoate octaprenyltransferase, EC 2.5.1.39
   4-Hydroxybenzoate + All-trans-Octaprenyl diphosphate → 3-Octaprenyl-4-hydroxybenzoate + Diphosphate  (cytosol)
   Genes: fig_6666666_879901_peg_2392

105. Octaprenyl-hydroxybenzoate decarboxylase, EC 4.1.1.98
   3-Octaprenyl-4-hydroxybenzoate + H+ → 2-Octaprenylphenol + CO2  (cytosol)
   Genes: fig_6666666_879901_peg_1749

106. 2-Octaprenylphenol hydroxylase
   2-Octaprenylphenol + 0.5 O2 → 2-Octaprenyl-6-hydroxyphenol  (cytosol)
   Genes: fig_6666666_879901_peg_1762

107. Cyclic pyranopterin monophosphate synthase, EC 4.1.99.18
   GTP + H2O → Cyclic pyranopterin monophosphate + Diphosphate  (cytosol)
   Genes: fig_6666666_879901_peg_1028 or fig_6666666_879901_peg_1030

108. 3,4-Dihydroxy-2-butanone-4-phosphate synthase, EC 4.1.99.12
   D-Ribulose 5-phosphate → 3,4-dihydroxy-2-butanone 4-phosphate + Formate + H+  (cytosol)
   Genes: fig_6666666_879901_peg_2754 or fig_6666666_879901_peg_3985

109. 2,3-dihydroxybenzoylserine hydrolase
   2,3-dihydroxybenzoylserine + H2O → 2,3-Dihydroxybenzoate + L-Serine  (cytosol)

110. 2,3-dihydroxybenzoate adenylate synthase, EC 2.7.7.58
   2,3-Dihydroxybenzoate + ATP + H+ → (2,3-Dihydroxybenzoyl)adenylate + Diphosphate  (cytosol)
   Genes: fig_6666666_879901_peg_293

111. Enterochelin synthase
   3 (2,3-Dihydroxybenzoyl)adenylate + 3 L-seryl-AMP → 6 AMP + Enterochelin + 9 H+  (cytosol)
   Genes: fig_6666666_879901_peg_2080

112. Enterochelin synthase
   3 (2,3-Dihydroxybenzoyl)adenylate + 3 L-seryl-AMP → 6 AMP + Enterochelin + 6 H+  (cytosol)
   Genes: fig_6666666_879901_peg_2080

113. (L-seryl)adenylate synthase
   ATP + H+ + L-Serine ⇌ Diphosphate + L-seryl-AMP  (cytosol)
   Genes: fig_6666666_879901_peg_2079

114. 1-hydroxy-2-methyl-2-(E)-butenyl 4-diphosphate reductase (dmpp), EC 1.17.1.2
   H+ + 1-hydroxy-2-methyl-2-(E)-butenyl 4-diphosphate + Nicotinamide adenine dinucleotide - reduced → Dimethylallyl diphosphate + H2O + Nicotinamide adenine dinucleotide  (cytosol)
   Genes: fig_6666666_879901_peg_283

115. Dimethylallyltranstransferase, EC 2.5.1.1
   Dimethylallyl diphosphate + Isopentenyl diphosphate → Geranyl diphosphate + Diphosphate  (cytosol)
   Genes: fig_6666666_879901_peg_2982

116. Geranyltranstransferase, EC 2.5.1.10
   Geranyl diphosphate + Isopentenyl diphosphate → Farnesyl diphosphate + Diphosphate  (cytosol)
   Genes: fig_6666666_879901_peg_2982

117. Octaprenyl pyrophosphate synthase, EC 2.5.1.90
   Farnesyl diphosphate + 5 Isopentenyl diphosphate → All-trans-Octaprenyl diphosphate + 5 Diphosphate  (cytosol)
   Genes: fig_6666666_879901_peg_556

118. 1,4-dihydroxy-2-naphthoate octaprenyltransferase, EC 2.5.1.74
   1,4-Dihydroxy-2-naphthoate + H+ + All-trans-Octaprenyl diphosphate → 2-Demethylmenaquinol 8 + CO2 + Diphosphate  (cytosol)
   Genes: fig_6666666_879901_peg_2342

119. S-adenosylmethione:2-demthylmenaquinole methyltransferase (menaquinone 8), EC 2.1.1.163
   2-Demethylmenaquinol 8 + S-Adenosyl-L-methionine → S-Adenosyl-L-homocysteine + H+ + Menaquinol 8  (cytosol)
   Genes: fig_6666666_879901_peg_1764

120. Undecaprenyl diphosphate synthase, EC 2.5.1, 2.5.1.31, 2.5.1.
   Farnesyl diphosphate + 8 Isopentenyl diphosphate → 8 Diphosphate + Undecaprenyl diphosphate  (cytosol)
   Genes: fig_6666666_879901_peg_1733

121. Isopentenyl-diphosphate D-isomerase, EC 5.3.3.2
   Isopentenyl diphosphate ⇌ Dimethylallyl diphosphate  (cytosol)
   Genes: fig_6666666_879901_peg_1393

122. Erythrose 4-phosphate dehydrogenase, EC 1.2.1.72
   D-Erythrose 4-phosphate + H2O + Nicotinamide adenine dinucleotide ⇌ 4-Phospho-D-erythronate + 2 H+ + Nicotinamide adenine dinucleotide - reduced  (cytosol)
   Genes: fig_6666666_879901_peg_1837 or fig_6666666_879901_peg_2894

123. Erythronate 4-phosphate (4per) dehydrogenase, EC 1.1.1.290
   4-Phospho-D-erythronate + Nicotinamide adenine dinucleotide ⇌ H+ + Nicotinamide adenine dinucleotide - reduced + 2-Oxo-3-hydroxy-4-phosphobutanoate  (cytosol)
   Genes: fig_6666666_879901_peg_1989

124. FAD reductase, EC 1.5.1.45
   Flavin adenine dinucleotide oxidized + H+ + Nicotinamide adenine dinucleotide - reduced → Flavin adenine dinucleotide reduced + Nicotinamide adenine dinucleotide  (cytosol)
   Genes: fig_6666666_879901_peg_1750 or fig_6666666_879901_peg_3191

125. Fe(III) reduction
   Flavin adenine dinucleotide reduced + 2 Fe3+ → Flavin adenine dinucleotide oxidized + 2 Fe2+ + 2 H+  (cytosol)
   Genes: fig_6666666_879901_peg_1750

126. Glutathione hydralase (periplasmic), EC 3.4.19, 3.4.19.13
   Reduced glutathione + H2O → Cys-Gly + L-Glutamate  (periplasm)
   Genes: fig_6666666_879901_peg_515

127. GTP cyclohydrolase I, EC 3.5.4.16
   GTP + H2O → 2-Amino-4-hydroxy-6-(erythro-1,2,3-trihydroxypropyl)dihydropteridine triphosphate + Formate + H+  (cytosol)
   Genes: fig_6666666_879901_peg_1692 or fig_6666666_879901_peg_2327

128. Dihydroneopterin triphosphate pyrophosphatase, EC 3.6.1.67
   2-Amino-4-hydroxy-6-(erythro-1,2,3-trihydroxypropyl)dihydropteridine triphosphate + H2O → Dihydroneopterin monophosphate + H+ + Diphosphate  (cytosol)
   Genes: fig_6666666_879901_peg_1221 or fig_6666666_879901_peg_1611 or fig_6666666_879901_peg_1949 or fig_6666666_879901_peg_2428 or fig_6666666_879901_peg_2794

129. Dihydroneopterin monophosphate dephosphorylase, EC 3.6.1.-
   Dihydroneopterin monophosphate + H2O → Dihydroneopterin + Phosphate  (cytosol)
   Genes: fig_6666666_879901_peg_1221 or fig_6666666_879901_peg_1611 or fig_6666666_879901_peg_2428 or fig_6666666_879901_peg_2794

130. GTP diphosphokinase, EC 2.7.6.5
   ATP + GTP → AMP + Guanosine 3'-diphosphate 5'-triphosphate + H+  (cytosol)
   Genes: fig_6666666_879901_peg_2447

131. Guanosine-5'-triphosphate,3'-diphosphate diphosphatase, EC 3.6.1.40
   Guanosine 3'-diphosphate 5'-triphosphate + H2O → H+ + Phosphate + Guanosine 3',5'-bis(diphosphate)  (cytosol)
   Genes: fig_6666666_879901_peg_1747

132. Guanosine-3',5'-bis(diphosphate) 3'-diphosphatase, EC 3.1.7.2
   H2O + Guanosine 3',5'-bis(diphosphate) → GDP + Diphosphate  (cytosol)
   Genes: fig_6666666_879901_peg_3952

133. Hydroxyethylthiazole kinase, EC 2.7.1.50
   4-Methyl-5-(2-hydroxyethyl)-thiazole + ATP → 4-Methyl-5-(2-phosphoethyl)-thiazole + ADP + H+  (cytosol)
   Genes: fig_6666666_879901_peg_3191

134. Hydroxymethylpyrimidine kinase (ATP), EC 2.7.1.49
   4-Amino-5-hydroxymethyl-2-methylpyrimidine + ATP → 4-Amino-2-methyl-5-phosphomethylpyrimidine + ADP + H+  (cytosol)
   Genes: fig_6666666_879901_peg_2395 or fig_6666666_879901_peg_3047 or fig_6666666_879901_peg_694

135. 1-hydroxy-2-methyl-2-(E)-butenyl 4-diphosphate reductase (ipdp), EC 1.17.1.2
   H+ + 1-hydroxy-2-methyl-2-(E)-butenyl 4-diphosphate + Nicotinamide adenine dinucleotide - reduced → H2O + Isopentenyl diphosphate + Nicotinamide adenine dinucleotide  (cytosol)
   Genes: fig_6666666_879901_peg_283 or fig_6666666_879901_peg_545

136. Lipoyl(octanoyl) transferase
   H+ + Octanoyl-ACP (n-C8:0ACP) → Acyl carrier protein + Octanoate (protein bound)  (cytosol)
   Genes: fig_6666666_879901_peg_127

137. 3-methyl-2-oxobutanoate hydroxymethyltransferase, EC 2.1.2.11
   3-Methyl-2-oxobutanoate + H2O + 5,10-Methylenetetrahydrofolate → 2-Dehydropantoate + 5,6,7,8-Tetrahydrofolate  (cytosol)
   Genes: fig_6666666_879901_peg_3165

138. 2-dehydropantoate 2-reductase, EC 1.1.1.169
   2-Dehydropantoate + H+ + Nicotinamide adenine dinucleotide phosphate - reduced → Nicotinamide adenine dinucleotide phosphate + (R)-Pantoate  (cytosol)
   Genes: fig_6666666_879901_peg_1669

139. NAD diphosphatase, EC 3.6.1.9
   H2O + Nicotinamide adenine dinucleotide → AMP + 2 H+ + NMN  (cytosol)
   Genes: fig_6666666_879901_peg_257 or fig_6666666_879901_peg_2610

140. Nicotinamide-nucleotide adenylyltransferase, EC 2.7.7.18
   ATP + H+ + NMN → Nicotinamide adenine dinucleotide + Diphosphate  (cytosol)
   Genes: fig_6666666_879901_peg_160

141. NAD kinase, EC 2.7.1.23
   ATP + Nicotinamide adenine dinucleotide → ADP + H+ + Nicotinamide adenine dinucleotide phosphate  (cytosol)
   Genes: fig_6666666_879901_peg_3780

142. NAD synthase (nh3), EC 6.3.1.5
   ATP + Deamino-NAD+ + Ammonium → AMP + H+ + Nicotinamide adenine dinucleotide + Diphosphate  (cytosol)
   Genes: fig_6666666_879901_peg_2542 or fig_6666666_879901_peg_537

143. Nicotinamidase, EC 3.5.1.19
   H2O + Nicotinamide → Nicotinate + Ammonium  (cytosol)
   Genes: fig_6666666_879901_peg_1387 or fig_6666666_879901_peg_1963 or fig_6666666_879901_peg_2659

144. Naphthoate synthase, EC 4.1.3.36
   O-Succinylbenzoyl-CoA → Coenzyme A + 1,4-Dihydroxy-2-naphthoate  (cytosol)

145. Ribosylnicotinamide kinase, EC 2.7.1.22
   ATP + N Ribosylnicotinamide C11H15N2O5 → ADP + H+ + NMN  (cytosol)
   Genes: fig_6666666_879901_peg_1100

146. Tyrosine lyase, EC 4.1.99.19
   S-Adenosyl-L-methionine + Nicotinamide adenine dinucleotide phosphate - reduced + L-Tyrosine → P-Cresol + 5'-Deoxyadenosine + Dehydroglycine + H+ + L-Methionine + Nicotinamide adenine dinucleotide phosphate  (cytosol)
   Genes: fig_6666666_879901_peg_3030